Porphyrin and chlorophyll metabolism in Streptococcus pyogenes serotype M2 (strain MGAS10270)
Subsystem of Path2Models BMID000000140927, a genome-scale metabolic model of Streptococcus pyogenes serotype M2 (strain MGAS10270). It holds 8 reactions and 6 genes.
The model assigns no subsystems; reactions are grouped by the KEGG pathway of their KEGG reaction, so a group may be only a fragment of its pathway. Arrows are two-way because the pipeline did not curate directions.

reaction | equation | compartment | EC | gene rule | PMID
MNXR59751_i: Bilirubin beta-diglucuronide glucuronosohydrolase | bis(beta-glucosyluronate)bilirubin + 2 H2O + 3 AH2 <=> 2 D-glucopyranuronate + 3 an oxidized electron acceptor + D-Urobilinogen | intracellular | 1.-.-.-, 3.2.1.31 | MGAS10270_Spy1174 | -
MNXR48752_i: L-glutamate:tRNA(Glu) ligase (AMP-forming) | ATP + L-glutamate + tRNA(Glu) <=> diphosphate(3-) + AMP + L-glutamyl-tRNA(Glu) | intracellular | 6.1.1.17, 6.1.1.24 | MGAS10270_Spy0202 or MetaCyc_GHYF_249_MONOMER | -
MNXR55401_i: protoheme ferro-lyase (protoporphyrin-forming) | 2 H(+) + heme b <=> Fe(2+) + Protoporphyrin | intracellular | 4.99.1.1 | - | -
MNXR2250_i: Fe(II):oxygen oxidoreductase | 4 H(+) + 4 Fe(2+) + dioxygen <=> 4 Fe(3+) + 2 H2O | intracellular | 1.16.3.1 | MetaCyc_GHYF_1330_MONOMER | -
MNXR56673_i: protoporphyrinogen-IX:oxygen oxidoreductase | 3 hydrogen peroxide + Protoporphyrin <=> protoporphyrinogen(2-) + 3 dioxygen | intracellular | 1.3.3.4 | - | -
MNXR1272_i: Coproporphyrinogen:oxygen oxidoreductase(decarboxylating) | 2 H(+) + dioxygen + coproporphyrinogen III(4-) <=> 2 CO(2) + 2 H2O + protoporphyrinogen(2-) | intracellular | 1.3.3.3 | MGAS10270_Spy0882 or MetaCyc_GHYF_937_MONOMER | -
MNXR1273_i: coproporphyrinogen-III:S-adenosyl-L-methionine oxidoreductase(decarboxylating) | 2 CO(2) + 2 5'-deoxyadenosine + protoporphyrinogen(2-) + 2 L-methionine zwitterion <=> 2 S-adenosyl-L-methionine + coproporphyrinogen III(4-) | intracellular | 1.3.99.22 | MGAS10270_Spy0882 or MetaCyc_GHYF_937_MONOMER | -
MNXR5288_i: Uroporphyrinogen-III carboxy-lyase | 4 H(+) + uroporphyrinogen III(8-) <=> 4 CO(2) + coproporphyrinogen III(4-) | intracellular | 4.1.1.37 | - | -